Path2Models BMID000000141183: Polyketide sugar unit biosynthesis
Organism: Francisella sp. (strain TX077308)
4 reactions and 8 genes.
The model assigns no subsystems; reactions are grouped by the KEGG pathway of their KEGG reaction, so a group may be only a fragment of its pathway. Arrows are two-way because the pipeline did not curate directions.

reaction | equation | compartment | EC | gene rule | PMID
dTDP-6-deoxy-L-talose:NADP+ 4-oxidoreductase | H(+) + dTDP-4-dehydro-6-deoxy-L-mannose(2-) + NADPH ⇌ NADP(+) + dTDP-6-deoxy-beta-L-mannose | intracellular | 1.1.1.133, 1.1.1.134 | F7308_0848 or MetaCyc_GHZ6_868_MONOMER | -
dTDP-4-dehydro-6-deoxy-D-glucose 3,5-epimerase | dTDP-4-dehydro-6-deoxy-L-mannose(2-) ⇌ dTDP-4-dehydro-6-deoxy-alpha-D-glucose | intracellular | 5.1.3.13 | F7308_0847 or MetaCyc_GHZ6_867_MONOMER | -
dTDPglucose 4,6-hydro-lyase | H2O + dTDP-4-dehydro-6-deoxy-alpha-D-glucose ⇌ dTDP-alpha-D-glucose | intracellular | 4.2.1.46 | F7308_0849 or MetaCyc_GHZ6_869_MONOMER | -
dTTP:alpha-D-glucose-1-phosphate thymidylyltransferase | H(+) + diphosphate(3-) + dTDP-alpha-D-glucose ⇌ H(+) + dTTP(3-) + alpha-D-glucose 1-phosphate(2-) | intracellular | 2.7.7.24, 2.7.7.33 | F7308_0846 or MetaCyc_GHZ6_866_MONOMER | -